KBase model GCF_000341355.1: Pyruvate metabolism
Organism: Bartonella australis AUST/NH1
5 reactions and 5 genes.
The model file names no subsystems; reactions are grouped by the subsystem or pathway that their identifiers have in BiGG, VMH, KEGG or MetaCyc, so a group may be only a fragment of its pathway.

1. (S)-Lactate:ferricytochrome-c 2-oxidoreductase (rxn00145_c0), EC 1.1.2.3
   2 Cytochrome c3+ + L-Lactate ⇌ Pyruvate + 2 H+ + 2 Cytochrome c2+  (cytosol)
   Genes: BANH1_RS01025

2. ATP:pyruvate,water phosphotransferase (rxn00147_c0), EC 2.7.9.2
   H2O + ATP + Pyruvate → Phosphate + AMP + Phosphoenolpyruvate + 3 H+  (cytosol)
   Genes: BANH1_RS01465

3. ATP:pyruvate,phosphate phosphotransferase (rxn00151_c0), EC 2.7.9.1
   ATP + Phosphate + Pyruvate ⇌ PPi + AMP + Phosphoenolpyruvate + 2 H+  (cytosol)
   Genes: BANH1_RS01990

4. (S)-malate:NAD+ oxidoreductase (decarboxylating) (rxn00159_c0), EC 1.1.1.38, 1.1.1.39
   NAD + L-Malate ⇌ NADH + CO2 + Pyruvate  (cytosol)
   Genes: BANH1_RS03080

5. (R)-S-Lactoylglutathione hydrolase (rxn01274_c0), EC 3.1.2.6
   H2O + (R)-S-Lactoylglutathione → GSH + H+ + D-Lactate  (cytosol)
   Genes: BANH1_RS06965

Genes: BANH1_RS01465, BANH1_RS01025, BANH1_RS01990, BANH1_RS03080, BANH1_RS06965